ansatrienin biosynthesis in an organism or community that the file does not name
Subsystem of GCA_025147325.1 (dienerlab/2026_strain_course), a genome-scale metabolic model of an organism or community that the file does not name. It holds 6 reactions and 2 genes.

1. alanine racemase (rxn00283_c0), EC 5.1.1.10, 5.1.1.1
   L-Alanine ⇌ D-Alanine  (cytosol)
   Genes: CP102262_1_1297 or CP102262_1_70

2. glutamine racemase (rxn00417_c0), EC 5.1.1.10, 5.1.1.1
   L-Glutamine ⇌ D-Glutamine  (cytosol)
   Genes: CP102262_1_1297 or CP102262_1_70

3. serine racemase (rxn00425_c0), EC 5.1.1.10, 5.1.1.1
   L-Serine ⇌ D-Serine  (cytosol)
   Genes: CP102262_1_1297 or CP102262_1_70

4. ornithine racemase (rxn00472_c0), EC 5.1.1.10, 5.1.1.1
   Ornithine ⇌ D-Ornithine  (cytosol)
   Genes: CP102262_1_1297 or CP102262_1_70

5. 2-Amino-3-mercaptopropionic acid racemase (rxn00652_c0), EC 5.1.1.10, 5.1.1.1
   L-Cysteine ⇌ D-Cysteine  (cytosol)
   Genes: CP102262_1_1297 or CP102262_1_70

6. amino-acid racemase (rxn05955_c0), EC 5.1.1.10, 5.1.1.1
   L-Amino acid ⇌ D-Amino acid  (cytosol)
   Genes: CP102262_1_1297 or CP102262_1_70